Biopterin metabolism in an organism or community that the file does not name
Subsystem of HepG2 (SysBioChalmers/EnzymeConstrained_humanModels), a genome-scale metabolic model of an organism or community that the file does not name. It holds 26 reactions and 10 genes.

1. HMR_4160, EC 3.5.4.16
   GTP + H2O → 6-[(1S,2R)-1,2-dihydroxy-3-triphosphooxypropyl]-7,8-dihydropterin + formate  (cytosol)
   Genes: GCH1

2. HMR_4163, EC 4.2.3.12
   6-[(1S,2R)-1,2-dihydroxy-3-triphosphooxypropyl]-7,8-dihydropterin → 6-pyruvoyltetrahydropterin + triphosphate  (cytosol)
   Genes: PTS

3. HMR_4165, EC 1.1.1.153
   6-pyruvoyltetrahydropterin + 2 H+ + 2 NADPH ⇌ 2 NADP+ + tetrahydrobiopterin  (cytosol)
   Genes: SPR

4. HMR_4523, EC 1.5.1.34
   dihydrobiopterin + H+ + NADPH ⇌ NADP+ + tetrahydrobiopterin  (cytosol)
   Genes: QDPR

5. HMR_4166, EC 1.1.1.153, 1.1.1.220
   6-pyruvoyltetrahydropterin + H+ + NADPH → 6-lactoyl-5,6,7,8-tetrahydropterin + NADP+  (cytosol)
   Genes: SPR

6. HMR_4167, EC 1.1.1.153
   6-lactoyl-5,6,7,8-tetrahydropterin + H+ + NADPH → NADP+ + tetrahydrobiopterin  (cytosol)
   Genes: SPR

7. 2-Amino-4-Hydroxy-6- (Erythro-1, 2, 3-Trihydroxypropyl) Dihydropteridine Triphosphate Phosphohydrolase (Alkaline Optimum), EC 3.1.3.1
   6-[(1S,2R)-1,2-dihydroxy-3-triphosphooxypropyl]-7,8-dihydropterin + 3 H2O → dihydroneopterin + 3 Pi  (cytosol)
   Genes: ALPL or ALPP or ALPPL2 or ALPI

8. HMR_4817, EC 3.5.4.16
   2,5-diamino-6-(5-triphosphoryl-3,4-trihydroxy-2-oxopentyl)-amino-4-oxopyrimidine ⇌ 6-[(1S,2R)-1,2-dihydroxy-3-triphosphooxypropyl]-7,8-dihydropterin + H2O  (cytosol)
   Genes: GCH1

9. HMR_4833, EC 3.5.4.16
   2,5-diaminopyrimidine nucleoside triphosphate + formate ⇌ formamidopyrimidine nucleoside triphosphate + H2O  (cytosol)
   Genes: GCH1

10. HMR_4162, EC 3.5.4.16
   GTP + H2O → 6-[(1S,2R)-1,2-dihydroxy-3-triphosphooxypropyl]-7,8-dihydropterin + formate  (nucleus)
   Genes: GCH1

11. HMR_4818, EC 3.5.4.16
   2,5-diamino-6-(5-triphosphoryl-3,4-trihydroxy-2-oxopentyl)-amino-4-oxopyrimidine ⇌ 6-[(1S,2R)-1,2-dihydroxy-3-triphosphooxypropyl]-7,8-dihydropterin + H2O  (nucleus)
   Genes: GCH1

12. HMR_8738, EC 4.2.3.12
   6-[(1S,2R)-1,2-dihydroxy-3-triphosphooxypropyl]-7,8-dihydropterin → 6-pyruvoyltetrahydropterin + triphosphate  (nucleus)
   Genes: PTS

13. HMR_8739, EC 1.1.1.153
   6-pyruvoyltetrahydropterin + 2 H+ + 2 NADPH → 2 NADP+ + tetrahydrobiopterin  (nucleus)
   Genes: SPR

14. HMR_4834, EC 3.5.4.16
   2,5-diaminopyrimidine nucleoside triphosphate + formate ⇌ formamidopyrimidine nucleoside triphosphate + H2O  (nucleus)
   Genes: GCH1

15. HMR_4169, EC 3.5.4.16
   GTP + H2O → formamidopyrimidine nucleoside triphosphate  (cytosol)
   Genes: GCH1

16. HMR_4170, EC 3.5.4.16
   GTP + H2O → formamidopyrimidine nucleoside triphosphate  (nucleus)
   Genes: GCH1

17. HMR_4539, EC 4.2.1.96
   4alpha-hydroxytetrahydrobiopterin ⇌ H2O + O2-4a-cyclic-tetrahydrobiopterin  (cytosol)
   Genes: PCBD2 or PCBD1

18. HMR_4541, EC 4.2.1.96
   O2-4a-cyclic-tetrahydrobiopterin ⇌ quinonoid dihydrobiopterin  (cytosol)
   Genes: PCBD2 or PCBD1

19. HMR_4543, EC 4.2.1.96
   4alpha-hydroxytetrahydrobiopterin ⇌ H2O + quinonoid dihydrobiopterin  (cytosol)
   Genes: PCBD2 or PCBD1

20. HMR_4540, EC 4.2.1.96
   4alpha-hydroxytetrahydrobiopterin ⇌ H2O + O2-4a-cyclic-tetrahydrobiopterin  (nucleus)
   Genes: PCBD2 or PCBD1

21. HMR_4542, EC 4.2.1.96
   O2-4a-cyclic-tetrahydrobiopterin ⇌ quinonoid dihydrobiopterin  (nucleus)
   Genes: PCBD2 or PCBD1

22. HMR_4544, EC 4.2.1.96
   4alpha-hydroxytetrahydrobiopterin ⇌ H2O + quinonoid dihydrobiopterin  (nucleus)
   Genes: PCBD2 or PCBD1

23. HMR_4835, EC 3.5.4.16
   2,5-diamino-6-(5-triphosphoryl-3,4-trihydroxy-2-oxopentyl)-amino-4-oxopyrimidine ⇌ 2,5-diaminopyrimidine nucleoside triphosphate  (cytosol)
   Genes: GCH1

24. HMR_4836, EC 3.5.4.16
   2,5-diamino-6-(5-triphosphoryl-3,4-trihydroxy-2-oxopentyl)-amino-4-oxopyrimidine ⇌ 2,5-diaminopyrimidine nucleoside triphosphate  (nucleus)
   Genes: GCH1

25. HMR_8538, EC 4.2.1.96
   4alpha-hydroxytetrahydrobiopterin → dihydrobiopterin + H2O  (cytosol)
   Genes: PCBD2 or PCBD1

26. HMR_8740
   5-methyl-THF + dihydrobiopterin → 5,10-methylene-THF + tetrahydrobiopterin  (cytosol)

Genes: GCH1, PTS, SPR, QDPR, PCBD2, PCBD1, ALPL, ALPP, ALPPL2, ALPI